# Propanoate metabolism - Paenibacillus sp. Y412MC10
KEGG pathway gym00640
Organism: Paenibacillus sp. Y412MC10 (Prokaryotes > Bacteria > Bacilli > Paenibacillus)
Derived from the reference map by orthology, which does not show that the pathway is active here.
Class: Metabolism > Carbohydrate metabolism

Reactions
- 3-Oxopropanoate => Acetyl-CoA. 3-Oxopropanoate + CoA + NAD+ <=> Acetyl-CoA + CO2 + NADH + H+ (R00705, EC 1.2.1.18, 1.2.1.27). Catalysed by malonate-semialdehyde dehydrogenase (acetylating) / methylmalonate-semialdehyde dehydrogenase: GYMC10_3673.
- 3-Oxopropanoate => Acetyl-CoA. 3-Oxopropanoate + CoA + NADP+ <=> Acetyl-CoA + CO2 + NADPH + H+ (R00706, EC 1.2.1.18). Catalysed by malonate-semialdehyde dehydrogenase (acetylating) / methylmalonate-semialdehyde dehydrogenase: GYMC10_3673.
- Oxaloacetate + Propanoyl-CoA <=> 2-Methylcitrate. 2-Methylcitrate + CoA <=> Propanoyl-CoA + Oxaloacetate + H2O (R00931, EC 2.3.3.5). Catalysed by 2-methylcitrate synthase: GYMC10_4928.
- (Z)-But-2-ene-1,2,3-tricarboxylate <=> (2S,3R)-3-Hydroxybutane-1,2,3-tricarboxylate. (2S,3R)-3-Hydroxybutane-1,2,3-tricarboxylate <=> (Z)-But-2-ene-1,2,3-tricarboxylate + H2O (R04425, EC 4.2.1.99). Catalysed by aconitate hydratase A / 2-methylisocitrate dehydratase: GYMC10_0866.
- Propanoyl-CoA <=> Propionyladenylate. Propionyladenylate + CoA <=> AMP + Propanoyl-CoA (R00926, EC 6.2.1.1). Catalysed by acetyl-CoA synthetase: GYMC10_1919.
- Propionyladenylate <=> Propanoate. ATP + Propanoate <=> Diphosphate + Propionyladenylate (R01354, EC 6.2.1.1). Catalysed by acetyl-CoA synthetase: GYMC10_1919.
- Propanoyl-CoA => 2-Oxobutanoate. 2 Oxidized ferredoxin + 2-Oxobutanoate + CoA <=> 2 Reduced ferredoxin + Propanoyl-CoA + CO2 + 2 H+ (R01199, EC 1.2.7.1). Catalysed by pyruvate ferredoxin oxidoreductase alpha subunit: GYMC10_1001; pyruvate ferredoxin oxidoreductase gamma subunit: GYMC10_1000.
- Propanoyl phosphate <=> Propanoyl-CoA. Propanoyl-CoA + Orthophosphate <=> Propanoyl phosphate + CoA (R00921, EC 2.3.1.8). Catalysed by putative phosphotransacetylase: GYMC10_4102.
- 2-Oxobutanoate <=> Propanoyl-CoA. 2-Oxobutanoate + CoA <=> Propanoyl-CoA + Formate (R06987, EC 2.3.1.54). Catalysed by formate C-acetyltransferase: GYMC10_2064.
- Thiamin diphosphate + 2-Oxobutanoate => 2-(alpha-Hydroxypropyl)thiamine diphosphate. 2-Oxobutanoate + Thiamin diphosphate <=> 2-(alpha-Hydroxypropyl)thiamine diphosphate + CO2 (R10996, EC 1.2.4.4). Catalysed by 2-oxoisovalerate dehydrogenase E1 component subunit alpha: GYMC10_2125; 2-oxoisovalerate dehydrogenase E1 component subunit beta: GYMC10_2126.
- 2-(alpha-Hydroxypropyl)thiamine diphosphate + Enzyme N6-(lipoyl)lysine <=> Enzyme N6-(S-propyldihydrolipoyl)lysine + Thiamin diphosphate (R10997, EC 1.2.4.4). Catalysed by 2-oxoisovalerate dehydrogenase E1 component subunit alpha: GYMC10_2125; 2-oxoisovalerate dehydrogenase E1 component subunit beta: GYMC10_2126.
- Enzyme N6-(S-propyldihydrolipoyl)lysine => Enzyme N6-(dihydrolipoyl)lysine + Propanoyl-CoA. Propanoyl-CoA + Enzyme N6-(dihydrolipoyl)lysine <=> CoA + Enzyme N6-(S-propyldihydrolipoyl)lysine (R10998, EC 2.3.1.168). Catalysed by 2-oxoisovalerate dehydrogenase E2 component (dihydrolipoyl transacylase): GYMC10_2127.
- Enzyme N6-(dihydrolipoyl)lysine => Enzyme N6-(lipoyl)lysine. Enzyme N6-(dihydrolipoyl)lysine + NAD+ <=> Enzyme N6-(lipoyl)lysine + NADH + H+ (R07618, EC 1.8.1.4). Catalysed by dihydrolipoyl dehydrogenase: GYMC10_2124, GYMC10_2404.
- Propanoate <=> Propanoyl phosphate. ATP + Propanoate <=> ADP + Propanoyl phosphate (R01353, EC 2.7.2.1). Catalysed by acetate kinase: GYMC10_2249.
- Propenoyl-CoA => Propanoyl-CoA. Propanoyl-CoA + NADP+ <=> Propenoyl-CoA + NADPH + H+ (R00919, EC 1.3.1.-). Catalysed by acrylyl-CoA reductase (NADPH): GYMC10_4095.
- Acetyl-CoA => Malonyl-CoA. ATP + Acetyl-CoA + HCO3- <=> ADP + Orthophosphate + Malonyl-CoA (R00742, EC 6.4.1.2). Catalysed by acetyl-CoA carboxylase, biotin carboxylase subunit: GYMC10_2100; acetyl-CoA carboxylase carboxyl transferase subunit alpha: GYMC10_4933; acetyl-CoA carboxylase carboxyl transferase subunit beta: GYMC10_4934; acetyl-CoA carboxylase biotin carboxyl carrier protein: GYMC10_2099.
- (S)-Methylmalonate semialdehyde => Propanoyl-CoA. (S)-Methylmalonate semialdehyde + CoA + NAD+ <=> Propanoyl-CoA + CO2 + NADH + H+ (R00935, EC 1.2.1.27). Catalysed by malonate-semialdehyde dehydrogenase (acetylating) / methylmalonate-semialdehyde dehydrogenase: GYMC10_3673.
- Succinate <=> Succinyl-CoA. ATP + Succinate + CoA <=> ADP + Orthophosphate + Succinyl-CoA (R00405, EC 6.2.1.5). Catalysed by succinyl-CoA synthetase alpha subunit: GYMC10_4200; succinyl-CoA synthetase beta subunit: GYMC10_4201.
- 2-Hydroxybutanoic acid <=> 2-Oxobutanoate. 2-Hydroxybutanoic acid + NAD+ <=> 2-Oxobutanoate + NADH + H+ (R01000, EC 1.1.1.27). Catalysed by L-lactate dehydrogenase: GYMC10_3602.
- Glycerone phosphate => Methylglyoxal. Glycerone phosphate <=> Methylglyoxal + Orthophosphate (R01016, EC 4.2.3.3). Catalysed by methylglyoxal synthase: GYMC10_2233.
- (S)-Lactaldehyde <=> Methylglyoxal. (S)-Lactaldehyde + NADP+ <=> Methylglyoxal + NADPH + H+ (R02260, EC 1.1.1.283). Catalysed by methylglyoxal/glyoxal reductase: GYMC10_0570, GYMC10_3805.
